Phenylalanine, tyrosine and tryptophan biosynthesis in Cutibacterium acnes SK137
Subsystem of 553199.9 (emmamglass/PATHGENN), a genome-scale metabolic model of Cutibacterium acnes SK137. It holds 17 reactions and 19 genes.
The model file names no subsystems; reactions are grouped by the subsystem or pathway that their identifiers have in BiGG, VMH, KEGG or MetaCyc, so a group may be only a fragment of its pathway.
Gene identifiers with a prefix, such as pac:PPA1130, appear to be sequence matches in KEGG and can belong to other species.

reaction | equation | compartment | EC | gene rule | PMID
rxn33706_c: 1-(2-Carboxyphenylamino)-1-deoxy-D-ribulose-5-phosphate | 1-(2-carboxyphenylamino)-1-deoxyribulose 5-phosphate + H+ → H2O + CO2 + Indoleglycerol phosphate | cytosol | 4.1.1.48 | pac:PPA1130 | -
rxn33281_c: (1S,2R)-1-C-(Indol-3-Yl)Glycerol 3-Phosphate D-Glyceraldehyde-3-Phosphate-Lyase | Indoleglycerol phosphate ⇌ Glyceraldehyde3-phosphate + indol | cytosol | 4.1.2.8, 4.2.1.20 | pak:HMPREF0675_4193 or pak:HMPREF0675_4194 | -
rxn30979_c: L-Serine hydro-lyase (adding indoleglycerol-phosphate) | L-Serine + indol → H2O + L-Tryptophan | cytosol | 4.2.1.122, 4.2.1.20 | pak:HMPREF0675_4193 or pak:HMPREF0675_4194 | -
rxn38710_c: ATP:shikimate 3-phosphotransferase | Shikimate + ATP ⇌ ADP + H+ + 3-phosphoshikimate | cytosol | 2.7.1.71 | pac:PPA1183 | -
rxn33166_c: 3-Phosphoshikimate 1-Carboxyvinyltransferase | 3-phosphoshikimate + Phosphoenolpyruvate → Phosphate + 5-O--1-Carboxyvinyl-3-phosphoshikimate | cytosol | 2.5.1.19 | pak:HMPREF0675_4333 | -
rxn32460_c: Chorismate Synthase | 5-O--1-Carboxyvinyl-3-phosphoshikimate → Phosphate + Chorismate | cytosol | 4.2.3.5 | pak:HMPREF0675_4243 or brv:CFK39_00005 | -
rxn33299_c: Chorismate Mutase | Chorismate → Prephenate | cytosol | 5.4.99.5 | pax:TIA2EST36_08655 | -
rxn33078_c: Prephenate Dehydrogenase | NAD + Prephenate → NADH + CO2 + p-hydroxyphenylpyruvate | cytosol | 1.3.1.12 | pax:TIA2EST36_05985 or pav:TIA2EST22_06010 | -
rxn33346_c: Prephenate Dehydratase | H+ + Prephenate → H2O + CO2 + Phenylpyruvate | cytosol | 4.2.1.51, 4.2.1.91 | prl:BCB70_07290 | -
rxn38043_c: ANS | L-Glutamine + Chorismate → Pyruvate + L-Glutamate + H+ + Anthranilate | cytosol | 4.1.3.27 | pra:PALO_05300 | -
rxn38274_c: ANPRT | Anthranilate + PRPP → N-5-phosphoribosyl-anthranilate + PPi + H+ | cytosol | 2.4.2.18 | daa:AKL17_1428 or pra:PALO_07250 | -
rxn32242_c: Chorismate Pyruvate-Lyase (Amino-Accepting; Anthranilate-Forming) | NH3 + Chorismate → H2O + Pyruvate + H+ + Anthranilate | cytosol | 4.1.3.27 | pra:PALO_05300 | -
rxn27110_c: Shikimate 5-Dehydrogenase | NADP + Shikimate ⇌ NADPH + H+ + 3-Dehydroshikimate | cytosol | 1.1.1.25, 1.1.1.282 | pak:HMPREF0675_4242 or ptp:RCA23_c30470 | -
rxn30580_c: 3-DEHYDROQUINATE-DEHYDRATASE-RXN | 5-Dehydroquinate ⇌ 3-Dehydroshikimate + H2O | cytosol | 4.2.1.10 | pak:HMPREF0675_4736 | -
rxn38069_c: Dahpsyn-Rxn.N | H2O + Phosphoenolpyruvate + D-Erythrose4-phosphate → Phosphate + DAHP | cytosol | 2.5.1.54, 4.1.2.15 | pak:HMPREF0675_3795 | -
rxn32559_c: 3-Dehydroquinate-Synthase-Rxn.D | DAHP → Phosphate + 5-Dehydroquinate | cytosol | 4.2.3.4 | pak:HMPREF0675_4245 | -
rxn19253_c: L-Arogenate hydro-lyase (decarboxylating) | Pretyrosine + H+ → H2O + CO2 + L-Phenylalanine | cytosol | 4.2.1.51, 4.2.1.91 | prl:BCB70_07290 | -